A KEGG organism pathway
Organism: Psychrobacter sp. KH172YL61 (Prokaryotes > Bacteria > other Gammaproteobacteria > Psychrobacter)
Derived from the reference map by orthology, which does not show that the pathway is active here.

Reaction sequence 1
1. Oxaloacetate + Acetyl-CoA => Citrate. Citrate + CoA <=> Acetyl-CoA + H2O + Oxaloacetate (R00351, EC 2.3.3.1, 2.3.3.5). Catalysed by citrate synthase: gltA (PKHYL_01670); 2-methylcitrate synthase: PKHYL_20530.
2. Citrate => Isocitrate. Citrate <=> cis-Aconitate + H2O (R01325, EC 4.2.1.3). Catalysed by aconitate hydratase 2 / 2-methylisocitrate dehydratase: PKHYL_13060; aconitate hydratase A / 2-methylisocitrate dehydratase: PKHYL_39380, PKHYL_39390. Then: Isocitrate <=> cis-Aconitate + H2O (R01900, EC 4.2.1.3). Catalysed by aconitate hydratase 2 / 2-methylisocitrate dehydratase: PKHYL_13060; aconitate hydratase A / 2-methylisocitrate dehydratase: PKHYL_39380, PKHYL_39390. Alternatively: Citrate <=> Isocitrate (R01324, EC 4.2.1.3). Catalysed by aconitate hydratase 2 / 2-methylisocitrate dehydratase: PKHYL_13060; aconitate hydratase A / 2-methylisocitrate dehydratase: PKHYL_39380, PKHYL_39390.
3. Isocitrate => 2-Oxoglutarate. Isocitrate + NADP+ <=> Oxalosuccinate + NADPH + H+ (R01899, EC 1.1.1.42). Catalysed by isocitrate dehydrogenase: icd (PKHYL_05070). Then: Oxalosuccinate <=> 2-Oxoglutarate + CO2 (R00268, EC 1.1.1.42). Catalysed by isocitrate dehydrogenase: icd. Alternatively: Isocitrate + NADP+ <=> 2-Oxoglutarate + CO2 + NADPH + H+ (R00267, EC 1.1.1.42). Catalysed by isocitrate dehydrogenase: icd.

Reaction sequence 2
1. L-Glutamate => N-Acetyl-L-glutamate. Acetyl-CoA + L-Glutamate <=> CoA + N-Acetyl-L-glutamate (R00259, EC 2.3.1.1). Catalysed by glutamate N-acetyltransferase / amino-acid N-acetyltransferase: argJ (PKHYL_22350); amino-acid N-acetyltransferase: argA (PKHYL_39810).
2. N-Acetyl-L-glutamate => N-Acetyl-L-glutamate 5-phosphate. ATP + N-Acetyl-L-glutamate <=> ADP + N-Acetyl-L-glutamate 5-phosphate (R02649, EC 2.7.2.8). Catalysed by acetylglutamate kinase: PKHYL_31180.
3. N-Acetyl-L-glutamate 5-phosphate => N-Acetyl-L-glutamate 5-semialdehyde. N-Acetyl-L-glutamate 5-semialdehyde + Orthophosphate + NADP+ <=> N-Acetyl-L-glutamate 5-phosphate + NADPH + H+ (R03443, EC 1.2.1.38). Catalysed by N-acetyl-gamma-glutamyl-phosphate reductase: argC (PKHYL_28080).
4. N-Acetyl-L-glutamate 5-semialdehyde => N-Acetylornithine. N-Acetylornithine + 2-Oxoglutarate <=> N-Acetyl-L-glutamate 5-semialdehyde + L-Glutamate (R02283, EC 2.6.1.11). Catalysed by acetylornithine/N-succinyldiaminopimelate aminotransferase: argD (PKHYL_19260).
5. N-Acetylornithine => L-Ornithine. N-Acetylornithine + H2O <=> Acetate + L-Ornithine (R00669, EC 3.5.1.16). Catalysed by acetylornithine deacetylase: PKHYL_33830. Alternatively: N-Acetylornithine + L-Glutamate <=> L-Ornithine + N-Acetyl-L-glutamate (R02282, EC 2.3.1.35). Catalysed by glutamate N-acetyltransferase / amino-acid N-acetyltransferase: argJ.

Reaction sequence 3
1. Pyruvate => (S)-2-Acetolactate. (S)-2-Acetolactate + CO2 <=> 2 Pyruvate (R00226, EC 2.2.1.6). Catalysed by acetolactate synthase I/III small subunit: PKHYL_31880.
2. (S)-2-Acetolactate <=> 3-Hydroxy-3-methyl-2-oxobutanoic acid (R05071, EC 1.1.1.86). Catalysed by ketol-acid reductoisomerase: PKHYL_31860.
3. 3-Hydroxy-3-methyl-2-oxobutanoic acid => (R)-2,3-Dihydroxy-3-methylbutanoate. (R)-2,3-Dihydroxy-3-methylbutanoate + NADP+ <=> 3-Hydroxy-3-methyl-2-oxobutanoic acid + NADPH + H+ (R04440, EC 1.1.1.86). Catalysed by ketol-acid reductoisomerase: PKHYL_31860.
- Alternative to steps 2-3: (S)-2-Acetolactate => (R)-2,3-Dihydroxy-3-methylbutanoate. (R)-2,3-Dihydroxy-3-methylbutanoate + NADP+ <=> (S)-2-Acetolactate + NADPH + H+ (R04439, EC 1.1.1.86). Catalysed by ketol-acid reductoisomerase: PKHYL_31860.
4. (R)-2,3-Dihydroxy-3-methylbutanoate => 3-Methyl-2-oxobutanoic acid. (R)-2,3-Dihydroxy-3-methylbutanoate <=> 3-Methyl-2-oxobutanoic acid + H2O (R04441, EC 4.2.1.9). Catalysed by dihydroxy-acid dehydratase: PKHYL_24700, PKHYL_24710.
5. 3-Methyl-2-oxobutanoic acid <=> L-Valine. L-Valine + 2-Oxoglutarate <=> 3-Methyl-2-oxobutanoic acid + L-Glutamate (R01214, EC 2.6.1.42). Catalysed by branched-chain amino acid aminotransferase: PKHYL_22750.
6. New starting compound: 2-Oxobutanoate => (S)-2-Aceto-2-hydroxybutanoate. Pyruvate + 2-Oxobutanoate <=> (S)-2-Aceto-2-hydroxybutanoate + CO2 (R08648, EC 2.2.1.6). Catalysed by acetolactate synthase I/III small subunit: PKHYL_31880.
7. (S)-2-Aceto-2-hydroxybutanoate <=> (R)-3-Hydroxy-3-methyl-2-oxopentanoate (R05069, EC 1.1.1.86). Catalysed by ketol-acid reductoisomerase: PKHYL_31860.
8. (R)-3-Hydroxy-3-methyl-2-oxopentanoate => (R)-2,3-Dihydroxy-3-methylpentanoate. (R)-2,3-Dihydroxy-3-methylpentanoate + NADP+ <=> (R)-3-Hydroxy-3-methyl-2-oxopentanoate + NADPH + H+ (R05068, EC 1.1.1.86). Catalysed by ketol-acid reductoisomerase: PKHYL_31860.
9. (R)-2,3-Dihydroxy-3-methylpentanoate => (S)-3-Methyl-2-oxopentanoic acid. (R)-2,3-Dihydroxy-3-methylpentanoate <=> (S)-3-Methyl-2-oxopentanoic acid + H2O (R05070, EC 4.2.1.9). Catalysed by dihydroxy-acid dehydratase: PKHYL_24700, PKHYL_24710.
10. (S)-3-Methyl-2-oxopentanoic acid <=> L-Isoleucine. L-Isoleucine + 2-Oxoglutarate <=> (S)-3-Methyl-2-oxopentanoic acid + L-Glutamate (R02199, EC 2.6.1.42). Catalysed by branched-chain amino acid aminotransferase: PKHYL_22750.

Reaction sequence 4
1. 3-Methyl-2-oxobutanoic acid + Acetyl-CoA => alpha-Isopropylmalate. alpha-Isopropylmalate + CoA <=> Acetyl-CoA + 3-Methyl-2-oxobutanoic acid + H2O (R01213, EC 2.3.3.13). Catalysed by 2-isopropylmalate synthase: leuA-2 (PKHYL_22940).
2. alpha-Isopropylmalate => (2R,3S)-3-Isopropylmalate. alpha-Isopropylmalate <=> 2-Isopropylmaleate + H2O (R03968, EC 4.2.1.33). Catalysed by 3-isopropylmalate/(R)-2-methylmalate dehydratase small subunit: leuD (PKHYL_26030). Then: (2R,3S)-3-Isopropylmalate <=> 2-Isopropylmaleate + H2O (R04001, EC 4.2.1.33). Catalysed by 3-isopropylmalate/(R)-2-methylmalate dehydratase small subunit: leuD.
3. (2R,3S)-3-Isopropylmalate => 4-Methyl-2-oxopentanoate. (2R,3S)-3-Isopropylmalate + NAD+ <=> (2S)-2-Isopropyl-3-oxosuccinate + NADH + H+ (R04426, EC 1.1.1.85). Catalysed by 3-isopropylmalate dehydrogenase: leuB (PKHYL_26010). Then: 4-Methyl-2-oxopentanoate + CO2 <=> (2S)-2-Isopropyl-3-oxosuccinate (R01652). Non-enzymatic.

Further reactions
- (R)-2-Methylmalate => 2-Methylmaleate. (R)-2-Methylmalate <=> 2-Methylmaleate + H2O (R03896, EC 4.2.1.35). Catalysed by 3-isopropylmalate/(R)-2-methylmalate dehydratase small subunit: leuD.
- 2-Methylmaleate => D-erythro-3-Methylmalate. 2-Methylmaleate + H2O <=> D-erythro-3-Methylmalate (R03898, EC 4.2.1.35). Catalysed by 3-isopropylmalate/(R)-2-methylmalate dehydratase small subunit: leuD.
- D-erythro-3-Methylmalate => 2-Oxobutanoate. 2-Oxobutanoate + CO2 + NADH + H+ <=> D-erythro-3-Methylmalate + NAD+ (R00994, EC 1.1.1.85). Catalysed by 3-isopropylmalate dehydrogenase: leuB.
- L-Aspartate => 4-Phospho-L-aspartate. ATP + L-Aspartate <=> ADP + 4-Phospho-L-aspartate (R00480, EC 2.7.2.4). Catalysed by aspartate kinase: lysC (PKHYL_27430).
- 2-Oxoglutarate <=> L-Glutamate. L-Alanine + 2-Oxoglutarate <=> Pyruvate + L-Glutamate (R00258, EC 2.6.1.2). Catalysed by alanine-synthesizing transaminase: PKHYL_12490.
- Links 2-Oxoglutarate + L-Phenylalanine and L-Glutamate + Phenylpyruvate. L-Phenylalanine + 2-Oxoglutarate <=> Phenylpyruvate + L-Glutamate (R00694, EC 2.6.1.1). Catalysed by aspartate aminotransferase: aspC (PKHYL_12570).
- Links 2-Oxoglutarate + L-Tyrosine and L-Glutamate + 3-(4-Hydroxyphenyl)pyruvate. L-Tyrosine + 2-Oxoglutarate <=> 3-(4-Hydroxyphenyl)pyruvate + L-Glutamate (R00734, EC 2.6.1.1). Catalysed by aspartate aminotransferase: aspC.
- 2-Oxoglutarate => Succinyl-CoA. 2-Oxoglutarate + CoA + NAD+ <=> Succinyl-CoA + CO2 + NADH + H+ (R08549, EC 1.2.1.105). Catalysed by 2-oxoglutarate dehydrogenase E1 component: PKHYL_01770; dihydrolipoyl dehydrogenase: PKHYL_01800; 2-oxoglutarate dehydrogenase E2 component (dihydrolipoamide succinyltransferase): sucB (PKHYL_01780).
- 2-Oxoadipate => Glutaryl-CoA. 2-Oxoadipate + CoA + NAD+ <=> Glutaryl-CoA + CO2 + NADH + H+ (R01933, EC 1.2.1.-). Catalysed by dihydrolipoyl dehydrogenase: PKHYL_01800; 2-oxoglutarate dehydrogenase E2 component (dihydrolipoamide succinyltransferase): sucB.
- Pyruvate => Acetyl-CoA. Pyruvate + CoA + NAD+ <=> Acetyl-CoA + CO2 + NADH + H+ (R00209, EC 1.2.1.104). Catalysed by dihydrolipoyl dehydrogenase: PKHYL_01800; pyruvate dehydrogenase E2 component (dihydrolipoyllysine-residue acetyltransferase): PKHYL_25150.
- 3-Methyl-2-oxobutanoic acid => 2-Methylpropanoyl-CoA. 3-Methyl-2-oxobutanoic acid + CoA + NAD+ <=> 2-Methylpropanoyl-CoA + CO2 + NADH + H+ (R01210, EC 1.2.1.25). Catalysed by dihydrolipoyl dehydrogenase: PKHYL_01800.
- 2-Oxobutanoate <=> (S)-2-Aminobutanoate. (S)-2-Aminobutanoate + 2-Oxoglutarate <=> 2-Oxobutanoate + L-Glutamate (R10991, EC 2.6.1.42). Catalysed by branched-chain amino acid aminotransferase: PKHYL_22750.
- (S)-3-Methyl-2-oxopentanoic acid => (S)-2-Methylbutanoyl-CoA. (S)-3-Methyl-2-oxopentanoic acid + CoA + NAD+ <=> (S)-2-Methylbutanoyl-CoA + CO2 + NADH + H+ (R03171, EC 1.2.1.25). Catalysed by dihydrolipoyl dehydrogenase: PKHYL_01800.
- Oxaloacetate <=> L-Aspartate. L-Aspartate + 2-Oxoglutarate <=> Oxaloacetate + L-Glutamate (R00355, EC 2.6.1.1). Catalysed by aspartate aminotransferase: aspC.
- alpha-Isopropylmalate => (2R,3S)-3-Isopropylmalate. (2R,3S)-3-Isopropylmalate <=> alpha-Isopropylmalate (R10170, EC 4.2.1.33). Catalysed by 3-isopropylmalate/(R)-2-methylmalate dehydratase small subunit: leuD.
- (2R,3S)-3-Isopropylmalate => 4-Methyl-2-oxopentanoate. (2R,3S)-3-Isopropylmalate + NAD+ <=> 4-Methyl-2-oxopentanoate + CO2 + NADH + H+ (R10052, EC 1.1.1.85). Catalysed by 3-isopropylmalate dehydrogenase: leuB.
- 4-Methyl-2-oxopentanoate <=> L-Leucine. L-Leucine + 2-Oxoglutarate <=> 4-Methyl-2-oxopentanoate + L-Glutamate (R01090, EC 2.6.1.42). Catalysed by branched-chain amino acid aminotransferase: PKHYL_22750.
- 4-Methyl-2-oxopentanoate => 3-Methylbutanoyl-CoA. 4-Methyl-2-oxopentanoate + CoA + NAD+ <=> 3-Methylbutanoyl-CoA + CO2 + NADH + H+ (R01651, EC 1.2.1.25). Catalysed by dihydrolipoyl dehydrogenase: PKHYL_01800.
- Links 2-Oxo-5-methylthiopentanoic acid and Homomethionine. 2-Oxo-5-methylthiopentanoic acid + L-Amino acid <=> Homomethionine + 2-Oxo acid (R08622, EC 2.6.1.-). Catalysed by branched-chain amino acid aminotransferase: PKHYL_22750.
- Links 2-Oxo-6-methylthiohexanoic acid and Dihomomethionine. 2-Oxo-6-methylthiohexanoic acid + L-Amino acid <=> Dihomomethionine + 2-Oxo acid (R08626, EC 2.6.1.-). Catalysed by branched-chain amino acid aminotransferase: PKHYL_22750.

Name of this pathway: 2-Oxocarboxylic acid metabolism - Psychrobacter sp. KH172YL61
KEGG pathway pky01210
Class: Pathway map

Modules complete in this genome
- Ornithine biosynthesis, glutamate => ornithine (M00028)
- Citrate cycle, first carbon oxidation, oxaloacetate => 2-oxoglutarate (M00010)
